1313.39228 (emmamglass/Bacterial_Pathogens_GENRE_Database): Metabolism of xenobiotics by cytochrome P450
Organism: an organism or community that the file does not name
20 reactions and 6 genes.
The model file names no subsystems; reactions are grouped by the subsystem or pathway that their identifiers have in BiGG, VMH, KEGG or MetaCyc, so a group may be only a fragment of its pathway.
Identifiers like std:SPPN_10495 are KEGG genes, often of other species, which seem to stand in for this genome's matching genes.

reaction | equation | compartment | EC | gene rule | PMID
Trichloroethanol:NAD+ oxidoreductase | Chloral hydrate + NADH + H+ ⇌ Trichloroethanol + H2O + NAD | cytosol | 1.1.1.1 | std:SPPN_10495 or spn:SP_0285 or spn:SP_1855 | -
glutathione-S-transferase | 2,3-Epoxyaflatoxin B1 + GSH ⇌ Aflatoxin B1exo-8,9-epoxide-GSH | cytosol | 2.5.1.18 | sas:SAS0873 or sjp:SJA_C1-19860 or abs:AZOBR_p1130155 | -
1,1-Dichloroethylene-Epoxide:Glutathione S-(Chloroepoxyethyl)Transferase [2-(S-Glutathionyl)Acetyl-Chloride-Forming] | 2,2-Dichlorooxirane + GSH ⇌ 2-(S-Glutathionyl)acetyl chloride + Cl- + H+ | cytosol | 2.5.1.18 | sas:SAS0873 or sjp:SJA_C1-19860 or abs:AZOBR_p1130155 | -
Trichloroethene:Glutathione S-(1,2-Dichlorovinyl)Transferase | TCE + GSH ⇌ DCVG + H+ + Cl- | cytosol | 2.5.1.18 | sas:SAS0873 or sjp:SJA_C1-19860 or abs:AZOBR_p1130155 | -
2-(S-Glutathionyl)Acetyl-Chloride:Glutathione 2-(S-Glutathionyl)Acetyltransferase | GSH + 2-(S-Glutathionyl)acetyl chloride ⇌ 2-(S-Glutathionyl)acetyl glutathione + H+ + Cl- | cytosol | 2.5.1.18 | sas:SAS0873 or sjp:SJA_C1-19860 or abs:AZOBR_p1130155 | -
Chloroacetyl-Chloride:Glutathione S-Chloroacetyltransferase | Chloroacetyl chloride + GSH ⇌ S-(2-Chloroacetyl)glutathione + H+ + Cl- | cytosol | 2.5.1.18 | sas:SAS0873 or sjp:SJA_C1-19860 or abs:AZOBR_p1130155 | -
1-Nitro-5-Hydroxy-6-Glutathionyl-5,6-Dihydronaphthalene Glutathione-Lyase (Epoxide-Forming) | 1-Nitronaphthalene-5,6-oxide + GSH ⇌ 1-Nitro-5-hydroxy-6-glutathionyl-5,6-dihydronaphthalene | cytosol | 2.5.1.18 | sas:SAS0873 or sjp:SJA_C1-19860 or abs:AZOBR_p1130155 | -
1-Nitro-7-Hydroxy-8-Glutathionyl-7,8-Dihydronaphthalene Glutathione-Lyase (Epoxide-Forming) | 1-Nitronaphthalene-7,8-oxide + GSH ⇌ 1-Nitro-7-hydroxy-8-glutathionyl-7,8-dihydronaphthalene | cytosol | 2.5.1.18 | sas:SAS0873 or sjp:SJA_C1-19860 or abs:AZOBR_p1130155 | -
2,3-Dihydro-2-S-Glutathionyl-3-Hydroxy Bromobenzene Glutathione-Lyase (Epoxide-Forming) | Bromobenzene-2,3-oxide + GSH ⇌ 2,3-Dihydro-2-S-glutathionyl-3-hydroxy bromobenzene | cytosol | 2.5.1.18 | sas:SAS0873 or sjp:SJA_C1-19860 or abs:AZOBR_p1130155 | -
7,8-dihydro-7-hydroxy-8-S-glutathionyl-benzo[a]pyrene hydrolase | Benzo[a]pyrene-cis-7,8-dihydrodiol + GSH ⇌ 7,8-Dihydro-7-hydroxy-8-S-glutathionyl-benzo[a]pyrene + H2O | cytosol | 2.5.1.18 | sas:SAS0873 or sjp:SJA_C1-19860 or abs:AZOBR_p1130155 | -
(1S)-Hydroxy-(2S)-Glutathionyl-1,2-Dihydronaphthalene Glutathione-Lyase (Epoxide-Forming) | (1S,2R)-Naphthalene epoxide + GSH ⇌ (1S)-Hydroxy-(2S)-glutathionyl-1,2-dihydronaphthalene | cytosol | 2.5.1.18 | sas:SAS0873 or sjp:SJA_C1-19860 or abs:AZOBR_p1130155 | -
S-(2,2-Dichloro-1-Hydroxy)Ethyl-Glutathione 2,2-Dichloroacetaldehyde-Lyase (Glutathione-Forming) | 2,2-Dichloroacetaldehyde + GSH ⇌ S-(2,2-Dichloro-1-hydroxy)ethyl glutathione | cytosol | 2.5.1.18 | sas:SAS0873 or sjp:SJA_C1-19860 or abs:AZOBR_p1130155 | -
4,5-Dihydro-4-Hydroxy-5-S-Glutathionyl-Benzo[A]Pyrene Glutathione-Lyase (Epoxide-Forming) | Benzo[a]pyrene-4,5-oxide + GSH ⇌ 4,5-Dihydro-4-hydroxy-5-S-glutathionyl-benzo[a]pyrene | cytosol | 2.5.1.18 | sas:SAS0873 or sjp:SJA_C1-19860 or abs:AZOBR_p1130155 | -
2-Bromoacetaldehyde:Glutathione S-(Formylmethyl)Transferase | 2-Bromoacetaldehyde + GSH ⇌ HBr + S-(Formylmethyl)glutathione + H+ | cytosol | 2.5.1.18 | sas:SAS0873 or sjp:SJA_C1-19860 or abs:AZOBR_p1130155 | -
1,2-Dibromoethane:Glutathione Ethylenetransferase | 1,2-Dibromoethane + GSH ⇌ Glutathione episulfonium ion + H+ + 2 HBr | cytosol | 2.5.1.18 | sas:SAS0873 or sjp:SJA_C1-19860 or abs:AZOBR_p1130155 | -
(1R)-Glutathionyl-(2R)-Hydroxy-1,2-Dihydronaphthalene Glutathione-Lyase (Epoxide-Forming) | GSH + (1S,2R)-Naphthalene epoxide ⇌ (1R)-Glutathionyl-(2R)-hydroxy-1,2-dihydronaphthalene | cytosol | 2.5.1.18 | sas:SAS0873 or sjp:SJA_C1-19860 or abs:AZOBR_p1130155 | -
3,4-Dihydro-3-Hydroxy-4-S-Glutathionyl Bromobenzene Glutathione-Lyase (Epoxide-Forming) | Bromobenzene-3,4-oxide + GSH ⇌ 3,4-Dihydro-3-hydroxy-4-S-glutathionyl bromobenzene | cytosol | 2.5.1.18 | sas:SAS0873 or sjp:SJA_C1-19860 or abs:AZOBR_p1130155 | -
1-Nitro-5-Glutathionyl-6-Hydroxy-5,6-Dihydronaphthalene Glutathione-Lyase (Epoxide-Forming) | GSH + 1-Nitronaphthalene-5,6-oxide ⇌ 1-Nitro-5-glutathionyl-6-hydroxy-5,6-dihydronaphthalene | cytosol | 2.5.1.18 | sas:SAS0873 or sjp:SJA_C1-19860 or abs:AZOBR_p1130155 | -
(1R)-Hydroxy-(2R)-Glutathionyl-1,2-Dihydronaphthalene Glutathione-Lyase (Epoxide-Forming) | (1R,2S)-Naphthalene epoxide + GSH ⇌ (1R)-Hydroxy-(2R)-glutathionyl-1,2-dihydronaphthalene | cytosol | 2.5.1.18 | sas:SAS0873 or sjp:SJA_C1-19860 or abs:AZOBR_p1130155 | -
1-Nitro-7-Glutathionyl-8-Hydroxy-7,8-Dihydronaphthalene Glutathione-Lyase (Epoxide-Forming) | GSH + 1-Nitronaphthalene-7,8-oxide ⇌ 1-Nitro-7-glutathionyl-8-hydroxy-7,8-dihydronaphthalene | cytosol | 2.5.1.18 | sas:SAS0873 or sjp:SJA_C1-19860 or abs:AZOBR_p1130155 | -

Genes: std:SPPN_10495, spn:SP_0285, spn:SP_1855, sas:SAS0873, sjp:SJA_C1-19860, abs:AZOBR_p1130155